One subsystem of KBase model GCF_000016645.1, a genome-scale metabolic model of Flavobacterium johnsoniae UW101: 23 reactions and 16 genes.
The model file names no subsystems; reactions are grouped by the subsystem or pathway that their identifiers have in BiGG, VMH, KEGG or MetaCyc, so a group may be only a fragment of its pathway.

- 4 H+ + UroporphyrinogenI ⇌ 4 CO2 + CoproporphyrinogenI in the cytosol. Uroporphyrinogen I carboxy-lyase (EC 4.1.1.37), encoded by hemE [FJOH_RS04940].
- 2 5-Aminolevulinate → 2 H2O + H+ + Porphobilinogen in the cytosol. 5-aminolevulinate hydro-lyase (adding 5-aminolevulinate and cyclizing; porphobilinogen-forming) (EC 4.2.1.24), encoded by hemB [FJOH_RS04995].
- H2O + 4 Porphobilinogen → 4 NH3 + Hydroxymethylbilane in the cytosol. porphobilinogen:(4-[2-carboxyethyl]-3-[carboxymethyl]pyrrol-2-yl)methyltransferase (hydrolysing) (EC 2.5.1.61, 4.3.1.8), encoded by hemC [FJOH_RS04930].
- Hydroxymethylbilane → H2O + UroporphyrinogenIII in the cytosol. Hydroxymethylbilane hydro-lyase(cyclizing) (EC 4.2.1.75), no gene assigned.
- 4 H+ + UroporphyrinogenIII ⇌ 4 CO2 + CoproporphyrinogenIII in the cytosol. Uroporphyrinogen-III carboxy-lyase (EC 4.1.1.37), encoded by hemE [FJOH_RS04940].
- 2 S-Adenosyl-L-methionine + CoproporphyrinogenIII ⇌ 2 CO2 + 2 L-Methionine + ProtoporphyrinogenIX + 2 5'-Deoxyadenosine in the cytosol. coproporphyrinogen-III:S-adenosyl-L-methionine oxidoreductase(decarboxylating) (EC 1.3.98.3, 1.3.99.22), encoded by hemN [FJOH_RS13195].
- O2 + 2 H+ + CoproporphyrinogenIII ⇌ 2 H2O + 2 CO2 + ProtoporphyrinogenIX in the cytosol. Coproporphyrinogen:oxygen oxidoreductase(decarboxylating) (EC 1.3.3.3), encoded by hemF [FJOH_RS04960].
- 3 O2 + 2 ProtoporphyrinogenIX → 6 H2O + 2 Protoporphyrin in the cytosol. Protoporphyrinogen-IX:oxygen oxidoreductase (EC 1.3.3.4), no gene assigned.
- Protoporphyrin + Fe2+ ⇌ Heme + 2 H+ in the cytosol. protoheme ferro-lyase (protoporphyrin-forming) (EC 4.99.1.1), encoded by hemH [FJOH_RS04905].
- H2O + Heme + Farnesyldiphosphate ⇌ PPi + H+ + hemeO in the cytosol. protoheme IX farnesyltransferase (EC 2.5.1.-), encoded by cyoE [FJOH_RS08600].
- 5-Aminolevulinate ⇌ L-Glutamate1-semialdehyde in the cytosol. (S)-4-Amino-5-oxopentanoate 4,5-aminomutase (EC 5.4.3.8), encoded by hemL [FJOH_RS09940].
- NADPH + H+ + L-Glutamyl-tRNA-Glu ⇌ NADP + L-Glutamate1-semialdehyde + tRNA-Glu in the cytosol. L-glutamate-semialdehyde: NADP+ oxidoreductase(L-glutamyl-tRNA(Glu)-forming) (EC 1.2.1.70), encoded by hemA [FJOH_RS04920] and hemA [FJOH_RS19435].
- ATP + L-Glutamate + tRNA-Glu → PPi + AMP + H+ + L-Glutamyl-tRNA-Glu in the cytosol. L-Glutamate:tRNA(Glu) ligase (AMP-forming) (EC 6.1.1.17, 6.1.1.24), encoded by gltX [FJOH_RS05250].
- O2 + 4 H+ + 4 Fe2+ ⇌ 2 H2O + 4 fe3 in the cytosol. Fe(II):oxygen oxidoreductase (EC 1.16.3.1), encoded by FJOH_RS12065 and FJOH_RS24610.
- Nicotinate ribonucleotide + Dimethylbenzimidazole ⇌ H+ + Niacin + alpha-Ribazole 5'-phosphate in the cytosol. Nicotinate-nucleotide:dimethylbenzimidazole phospho-D-ribosyltransferase (EC 2.4.2.21), encoded by cobT [FJOH_RS00505].
- H2O + alpha-Ribazole 5'-phosphate → Phosphate + alpha-Ribazole in the cytosol. alpha-ribazole 5-phosphate phosphatase (EC 3.1.3.73), encoded by cobC [FJOH_RS00520].
- alpha-Ribazole + Adenosylcobinamide-GDP ⇌ H+ + GMP + Calomide in the cytosol. Adenosylcobalamin 5'-phosphate synthase (EC 2.7.8.26), encoded by FJOH_RS00515.
- ATP + H+ + Cobinamide → Triphosphate + Adenosyl cobinamide in the cytosol. ATP:cobinamide Cobeta-adenosyltransferase (EC 2.5.1.17), no gene assigned.
- ATP + Adenosyl cobinamide ⇌ ADP + H+ + Adenosyl cobinamide phosphate in the cytosol. Adenosyl cobinamide kinase (EC 2.7.1.156), encoded by cobU [FJOH_RS00500].
- GTP + Adenosyl cobinamide phosphate ⇌ PPi + H+ + Adenosylcobinamide-GDP in the cytosol. Adenosyl cobinamide phosphate guanyltransferase (EC 2.7.7.62), encoded by cobU [FJOH_RS00500].
- GTP + Adenosyl cobinamide ⇌ GDP + H+ + Adenosyl cobinamide phosphate in the cytosol. rxn04413 (EC 2.7.1.156), encoded by cobU [FJOH_RS00500].
- NAD + Precorrin 2 → NADH + 2 H+ + Sirohydrochlorin in the cytosol. S-Adenosyl-L-methionine:uroporphyrin-III C-methyltransferase (EC 1.3.1.76), no gene assigned.
- Sirohydrochlorin + Fe2+ → 2 H+ + Siroheme in the cytosol. S-Adenosyl-L-methionine:uroporphyrin-III C-methyltransferase (EC 4.99.1.4), no gene assigned.

Genes: hemE, hemC, gltX, hemB, cobU, hemL, hemN, cyoE, cobC, hemF, FJOH_RS00515, FJOH_RS12065, FJOH_RS24610, cobT, hemA, hemH

Subsystem: Porphyrin and chlorophyll metabolism